AGORA2 Staphylococcus aureus 3957, a genome-scale metabolic model of Staphylococcus aureus 3957: subsystems with one or two reactions

Polycyclic aromatic hydrocarbon degradation
- 1-Hydroxy-2-naphthoate + 2 H+ + NADH + O2 => 1,2-Naphthalenediol + CO2 + H2O + NAD+ in the cytosol. Salicylate hydroxylase (EC 1.14.13.1), encoded by G348_RS0100900.
- H+ + NADH + O2 + Salicylic acid, o-Hydroxybenzoic acid => Catechol + CO2 + H2O + NAD+ in the cytosol. salicylate,NADH:oxygen oxidoreductase (1-hydroxylating, decarboxylating) (EC 1.14.13.1), encoded by G348_RS0100900.

Benzoate degradation
- 2-Hydroxymuconate <=> 4-Oxalocrotonate in the cytosol. 4-oxalocrotonate tautomerase (EC 5.3.2.6), encoded by G348_RS0110935.

Vitamin B6 metabolism
- H2O + O-Phospho-4-hydroxy-L-threonine => 4-Hydroxy-L-threonine + phosphate in the cytosol. 4-Hydroxy-L-threonine synthase (EC 4.2.3.1), encoded by G348_RS0110740.
- Glyceraldehyde 3-phosphate + L-glutamine + D-ribulose 5-phosphate(2-) => L-glutamate + 3 H2O + H+ + phosphate + Pyridoxal 5-phosphate in the cytosol. Pyridoxine biosynthesis glutamine amidotransferase (EC 2.4.2.-), encoded by G348_RS0106455 or G348_RS0106450.

Aminobenzoate degradation
- 4-nitrophenyl phosphate(2-) + H2O => H+ + phosphate + 4-Hydroxynitrobenzene, p-Nitrophenol in the cytosol. 4-Nitrophenyl phosphate phosphohydrolase (EC 3.1.3.1, 3.1.3.2, 3.1.3.41), encoded by G348_RS0105685.
- Benzamide + H2O => benzoate + Ammonium in the cytosol. Acylamide aminohydrolase (EC 3.5.1.4), encoded by G348_RS0114100.

Methane metabolism
- formaldehyde + D-ribulose 5-phosphate(2-) <=> D-arabino-6-Phospho-hex-3-ulose in the cytosol. D-arabino-3-Hexulose 6-phosphate formaldehyde-lyase (EC 4.1.2.43), encoded by G348_RS0106710.
- D-arabino-6-Phospho-hex-3-ulose <=> D-Fructose 6-phosphate in the cytosol. 6-phospho-3-hexuloisomerase (EC 5.3.1.27), encoded by G348_RS0106715.

Oxidative phosphorylation
- 4 H+ [cytosol] + 0.5 O2 [cytosol] + Ubiquinol-8 [cytosol] => H2O [cytosol] + 4 H+ [extracellular space] + Ubiquinone-8 [cytosol]. Cytochrome Cbb3 oxidase (Ubiquinol) (EC 1.10.3.10), encoded by 1278071.4.1627_10.peg or 1278071.4.1628_9.peg or 1278071.4.1629_11.peg or 1278071.4.1630_12.peg.
- H2O + Diphosphate => H+ + 2 phosphate in the cytosol. Inorganic Diphosphatase (EC 3.6.1.1), encoded by G348_RS0103685.

tRNA Charging
- L-Glutamyl-tRNA(Glu) + H+ + NADPH => L-Glutamate 1-semialdehyde + NADP+ + tRNA (Glu) in the cytosol. glutamyl-tRNA reductase (EC 1.2.1.70), encoded by G348_RS0102450.
- ATP + L-glutamate + tRNA (Glu) => AMP + L-Glutamyl-tRNA(Glu) + Diphosphate in the cytosol. Glutamyl-tRNA synthetase (EC 6.1.1.17), encoded by G348_RS0106500.

Miscellaneous
- CO2 + H2O <=> H+ + Bicarbonate in the cytosol. Carboxylic Acid Dissociation (EC 4.2.1.1), no gene assigned.

Selenoamino acid metabolism
- H2O + selenomethionine <=> 2-Oxobutanoate + Methaneselenol + Ammonium in the cytosol. Cystathionine Gamma-Lyase (EC 4.4.1.1), encoded by 1278071.4.2529.peg.

Biosynthesis of siderophore group nonribosomal peptides
- H2O + Isochorismate => 2,3-Dihydro-2,3-dihydroxybenzoate + Pyruvate in the cytosol. isochorismatase (EC 3.3.2.1), encoded by G348_RS0105585.

Nitrogen metabolism
- NADH + 2 Nitric oxide + 2 O2 => H+ + NAD+ + 2 Nitrate in the cytosol. nitric oxide dioxygenase (EC 1.14.12.17), encoded by 1278071.4.2317_87.peg.
- NADPH + 2 Nitric oxide + 2 O2 => H+ + NADP+ + 2 Nitrate in the cytosol. nitric oxide dioxygenase (EC 1.14.12.17), encoded by 1278071.4.2317_87.peg.

Lipoate metabolism
- ATP + Lipoate <=> lipoyl-AMP(1-) + Diphosphate in the cytosol. RE1944 (EC 2.3.1.65), encoded by G348_RS0108770 or G348_RS0113225.

Sulfur metabolism
- 5 H+ + 3 NADPH + Sulfite => 3 H2O + Hydrogen sulfide + 3 NADP+ in the cytosol. sulfite reductase (NADPH2) (EC 1.8.1.2), encoded by 1278071.4.1034_15.peg.
- H+ + NADPH + Oxidized thioredoxin <=> NADP+ + Reduced thioredoxin in the cytosol. Thioredoxin reductase (EC 1.8.1.9), encoded by G348_RS0104780 or G348_RS0111565 or G348_RS0107780.

Others
- H2O + Peptide-L-methionine + Oxidized thioredoxin <=> Peptide-L-methionine (R)-S-oxide + Reduced thioredoxin in the cytosol. Peptide-methionine thioredoxin-disulfide S-oxidoreductase, encoded by G348_RS0111260.